Path2Models BMID000000141069: Biosynthesis of type II polyketide products
Organism: Salmonella enterica subsp. arizonae serovar 62:z4,z23:- str. RSK2980
1 reaction and 1 gene.
The model assigns no subsystems; reactions are grouped by the KEGG pathway of their KEGG reaction, so a group may be only a fragment of its pathway. Arrows are two-way because the pipeline did not curate directions.

reaction | equation | compartment | EC | gene rule | PMID
MNXR55427_i: FMNH2:NAD+ oxidoreductase | 2 H(+) + NADH(2-) + flavin mononucleotide ⇌ FMNH2 + NAD(+) | intracellular | 1.5.1.-, 1.5.1.29, 1.5.1.39, 1.5.1.41, 1.5.1.42 | SARI_03678 | -